Ubiquinone and other terpenoid-quinone biosynthesis in Lactobacillus reuteri CF48 3A
Subsystem of AGORA2 Lactobacillus reuteri CF48 3A, a genome-scale metabolic model of Lactobacillus reuteri CF48 3A, version 2.01. It holds 7 reactions and 6 genes.
Reactions are grouped by the subsystem they have in other AGORA2 strains.

reaction | equation | compartment | EC | gene rule | PMID
1,4-dihydroxy-2-naphthoyl-CoA hydrolase | 1,4-Dihydroxy-2-naphthoyl-CoA + H2O => CoA + 1,4-Dihydroxy-2-naphthoate + H+ | cytoplasm | - | 525341.3.1599.peg | -
1,4-dihydroxy-2-naphthoate octaprenyltransferase (EC 2.5.1.74) | 1,4-Dihydroxy-2-naphthoate + Phytyl diphosphate <=> CO2 + Demethylphylloquinone + H+ + Diphosphate | cytoplasm | 2.5.1.74 | 525341.3.peg.1221 | -
2-heptaprenyl-1,4-naphthoquinone methyltransferase (EC 2.1.1.163) | S-Adenosyl-L-methionine + Demethylphylloquinone <=> S-Adenosyl-L-homocysteine + H+ + phylloquinone | cytoplasm | 2.1.1.- | 525341.3.peg.1223 or 525341.3.peg.1223 | -
S-adenosylmethione:2-demthylmenaquinone methyltransferase (menaquinone 8) | 2-Demethylmenaquinone 8 + S-Adenosyl-L-methionine <=> S-Adenosyl-L-homocysteine + H+ + Menaquinone 8 | cytoplasm | - | 525341.3.1223.peg | -
1,4-dihydroxy-2-naphthoate octaprenyltransferase | 1,4-Dihydroxy-2-naphthoate + all-trans-Octaprenyl diphosphate => 2-Demethylmenaquinone 8 + CO2 + H+ + Diphosphate | cytoplasm | - | 525341.3.1221.peg | -
1,4-dihydroxy-2-naphthoate octaprenyltransferase | 1,4-Dihydroxy-2-naphthoate + H+ + all-trans-Octaprenyl diphosphate => 2-Demethylmenaquinol 8 + CO2 + Diphosphate | cytoplasm | 2.5.1.74 | 525341.3.peg.1221 | -
naphthoate synthase | O-Succinylbenzoyl-CoA => CoA + 1,4-Dihydroxy-2-naphthoate | cytoplasm | 4.1.3.36 | 525341.3.1600.peg | -